PWY-8328 in an organism or community that the file does not name
Subsystem of CC (cumbof/muODE), a genome-scale metabolic model of an organism or community that the file does not name. It holds 3 reactions.

- ATP + CoA + Acetate → PPi + H+ + AMP + Acetyl-CoA in the cytosol. Acetate:CoA ligase (AMP-forming) (EC 6.2.1.1), no gene assigned.
- ATP + Acetate → PPi + Acetyl adenylate in the cytosol. ATP:acetate adenylyltransferase (EC 6.2.1.1), no gene assigned.
- CoA + Acetyl adenylate → H+ + AMP + Acetyl-CoA in the cytosol. acetyl adenylate:CoA acetyltransferase (EC 6.2.1.1), no gene assigned.